ecModel_batch (SysBioChalmers/EnzymeConstrained_humanModels): Chondroitin sulfate degradation
Organism: Homo sapiens
109 reactions and 14 genes.

1. HMR_7501
   chondroitin sulfate A (GalNAc4S-GlcA) proteoglycan + H2O => [protein]-L-serine + chondroitin sulfate A (GalNAc4S-GlcA), free chain  (lysosome)

2. (No1)
   chondroitin sulfate A (GalNAc4S-GlcA), free chain [lysosome] + H2O [lysosome] + 3.0799e-06 prot_P15848 [extracellular] => chondroitin sulfate A (GalNAc4S-GlcA), degradation product 1 [lysosome] + H+ [lysosome] + sulfate [lysosome]
   Genes: ARSB

3. (arm)
   chondroitin sulfate A (GalNAc4S-GlcA), degradation product 1 + H2O => pmet_HMR_7504  (lysosome)
   Genes: HEXB or HEXD or HEXA

4. (No1)
   2.0032e-07 prot_P07686 [extracellular] + pmet_HMR_7504 [lysosome] => chondroitin sulfate A (GalNAc4S-GlcA), degradation product 2 [lysosome] + N-acetylgalactosamine [lysosome]
   Genes: HEXB

5. (No1)
   chondroitin sulfate A (GalNAc4S-GlcA), degradation product 2 [lysosome] + H2O [lysosome] + 1.0064e-06 prot_P08236 [extracellular] => chondroitin sulfate A (GalNAc4S-GlcA), degradation product 3 [lysosome] + glucuronate [lysosome]
   Genes: GUSB

6. (No1)
   chondroitin sulfate A (GalNAc4S-GlcA), degradation product 3 [lysosome] + H2O [lysosome] + 3.0799e-06 prot_P15848 [extracellular] => chondroitin sulfate A (GalNAc4S-GlcA), degradation product 4 [lysosome] + H+ [lysosome] + sulfate [lysosome]
   Genes: ARSB

7. (arm)
   chondroitin sulfate A (GalNAc4S-GlcA), degradation product 4 + H2O => pmet_HMR_7507  (lysosome)
   Genes: HEXB or HYAL2 or HYAL1 or HEXD or HYAL3 or HEXA

8. (No1)
   2.0032e-07 prot_P07686 [extracellular] + pmet_HMR_7507 [lysosome] => chondroitin sulfate A (GalNAc4S-GlcA), degradation product 5 [lysosome] + N-acetylgalactosamine [lysosome]
   Genes: HEXB

9. (No2)
   2.0966e-06 prot_Q12891 [extracellular] + pmet_HMR_7507 [lysosome] => chondroitin sulfate A (GalNAc4S-GlcA), degradation product 5 [lysosome] + N-acetylgalactosamine [lysosome]
   Genes: HYAL2

10. (No3)
   2.0966e-06 prot_Q12794 [extracellular] + pmet_HMR_7507 [lysosome] => chondroitin sulfate A (GalNAc4S-GlcA), degradation product 5 [lysosome] + N-acetylgalactosamine [lysosome]
   Genes: HYAL1

11. (No4)
   2.0032e-07 prot_Q8WVB3 [extracellular] + pmet_HMR_7507 [lysosome] => chondroitin sulfate A (GalNAc4S-GlcA), degradation product 5 [lysosome] + N-acetylgalactosamine [lysosome]
   Genes: HEXD

12. (No5)
   2.0966e-06 prot_O43820 [extracellular] + pmet_HMR_7507 [lysosome] => chondroitin sulfate A (GalNAc4S-GlcA), degradation product 5 [lysosome] + N-acetylgalactosamine [lysosome]
   Genes: HYAL3

13. (No6)
   2.0032e-07 prot_P06865 [extracellular] + pmet_HMR_7507 [lysosome] => chondroitin sulfate A (GalNAc4S-GlcA), degradation product 5 [lysosome] + N-acetylgalactosamine [lysosome]
   Genes: HEXA

14. (No2)
   2.0032e-07 prot_Q8WVB3 [extracellular] + pmet_HMR_7504 [lysosome] => chondroitin sulfate A (GalNAc4S-GlcA), degradation product 2 [lysosome] + N-acetylgalactosamine [lysosome]
   Genes: HEXD

15. (No3)
   2.0032e-07 prot_P06865 [extracellular] + pmet_HMR_7504 [lysosome] => chondroitin sulfate A (GalNAc4S-GlcA), degradation product 2 [lysosome] + N-acetylgalactosamine [lysosome]
   Genes: HEXA

16. (arm)
   chondroitin sulfate A (GalNAc4S-GlcA), free chain + 2 H2O => pmet_HMR_7503  (lysosome)
   Genes: HEXB or HYAL2 or HYAL1 or HEXD or HYAL3 or HEXA

17. (No1)
   2.0032e-07 prot_P07686 [extracellular] + pmet_HMR_7503 [lysosome] => chondroitin sulfate A (GalNAc4S-GlcA), degradation product 2 [lysosome] + H+ [lysosome] + N-acetylgalactosamine [lysosome] + sulfate [lysosome]
   Genes: HEXB

18. (No2)
   pmet_HMR_7503 [lysosome] + 2.0966e-06 prot_Q12891 [extracellular] => chondroitin sulfate A (GalNAc4S-GlcA), degradation product 2 [lysosome] + H+ [lysosome] + N-acetylgalactosamine [lysosome] + sulfate [lysosome]
   Genes: HYAL2

19. (No3)
   pmet_HMR_7503 [lysosome] + 2.0966e-06 prot_Q12794 [extracellular] => chondroitin sulfate A (GalNAc4S-GlcA), degradation product 2 [lysosome] + H+ [lysosome] + N-acetylgalactosamine [lysosome] + sulfate [lysosome]
   Genes: HYAL1

20. (No4)
   2.0032e-07 prot_Q8WVB3 [extracellular] + pmet_HMR_7503 [lysosome] => chondroitin sulfate A (GalNAc4S-GlcA), degradation product 2 [lysosome] + H+ [lysosome] + N-acetylgalactosamine [lysosome] + sulfate [lysosome]
   Genes: HEXD

21. (No5)
   pmet_HMR_7503 [lysosome] + 2.0966e-06 prot_O43820 [extracellular] => chondroitin sulfate A (GalNAc4S-GlcA), degradation product 2 [lysosome] + H+ [lysosome] + N-acetylgalactosamine [lysosome] + sulfate [lysosome]
   Genes: HYAL3

22. (No6)
   2.0032e-07 prot_P06865 [extracellular] + pmet_HMR_7503 [lysosome] => chondroitin sulfate A (GalNAc4S-GlcA), degradation product 2 [lysosome] + H+ [lysosome] + N-acetylgalactosamine [lysosome] + sulfate [lysosome]
   Genes: HEXA

23. HMR_7513
   chondroitin sulfate B - dermatan sulfate (IdoA2S-GalNAc4S) proteoglycan + H2O => [protein]-L-serine + chondroitin sulfate B - dermatan sulfate (IdoA2S-GalNAc4S), free chain  (lysosome)

24. (No1)
   chondroitin sulfate B - dermatan sulfate (IdoA2S-GalNAc4S), free chain [lysosome] + H2O [lysosome] + 3.0799e-06 prot_P15848 [extracellular] => chondroitin sulfate B - dermatan sulfate (IdoA2S-GalNAc4S), degradation product 1 [lysosome] + H+ [lysosome] + sulfate [lysosome]
   Genes: ARSB

25. (arm)
   chondroitin sulfate B - dermatan sulfate (IdoA2S-GalNAc4S), degradation product 1 + H2O => pmet_HMR_7516  (lysosome)
   Genes: HEXB or HEXD or HEXA

26. (No1)
   2.0032e-07 prot_P07686 [extracellular] + pmet_HMR_7516 [lysosome] => chondroitin sulfate B - dermatan sulfate (IdoA2S-GalNAc4S), degradation product 2 [lysosome] + N-acetylgalactosamine [lysosome]
   Genes: HEXB

27. (No1)
   chondroitin sulfate B - dermatan sulfate (IdoA2S-GalNAc4S), degradation product 2 [lysosome] + H2O [lysosome] + 1.2569e-06 prot_P22304 [extracellular] => chondroitin sulfate B - dermatan sulfate (IdoA2S-GalNAc4S), degradation product 3 [lysosome] + H+ [lysosome] + sulfate [lysosome]
   Genes: IDS

28. (No1)
   chondroitin sulfate B - dermatan sulfate (IdoA2S-GalNAc4S), degradation product 3 [lysosome] + H2O [lysosome] + 0.00033467 prot_P35475 [extracellular] => chondroitin sulfate A (GalNAc4S-GlcA), degradation product 3 [lysosome] + L-iduronic acid [lysosome]
   Genes: IDUA

29. (No2)
   2.0032e-07 prot_Q8WVB3 [extracellular] + pmet_HMR_7516 [lysosome] => chondroitin sulfate B - dermatan sulfate (IdoA2S-GalNAc4S), degradation product 2 [lysosome] + N-acetylgalactosamine [lysosome]
   Genes: HEXD

30. (No3)
   2.0032e-07 prot_P06865 [extracellular] + pmet_HMR_7516 [lysosome] => chondroitin sulfate B - dermatan sulfate (IdoA2S-GalNAc4S), degradation product 2 [lysosome] + N-acetylgalactosamine [lysosome]
   Genes: HEXA

31. (arm)
   chondroitin sulfate B - dermatan sulfate (IdoA2S-GalNAc4S), free chain + 2 H2O => pmet_HMR_7515  (lysosome)
   Genes: HEXB or HYAL2 or HYAL1 or HEXD or HYAL3 or HEXA

32. (No1)
   2.0032e-07 prot_P07686 [extracellular] + pmet_HMR_7515 [lysosome] => chondroitin sulfate B - dermatan sulfate (IdoA2S-GalNAc4S), degradation product 2 [lysosome] + H+ [lysosome] + N-acetylgalactosamine [lysosome] + sulfate [lysosome]
   Genes: HEXB

33. (No2)
   2.0966e-06 prot_Q12891 [extracellular] + pmet_HMR_7515 [lysosome] => chondroitin sulfate B - dermatan sulfate (IdoA2S-GalNAc4S), degradation product 2 [lysosome] + H+ [lysosome] + N-acetylgalactosamine [lysosome] + sulfate [lysosome]
   Genes: HYAL2

34. (No3)
   2.0966e-06 prot_Q12794 [extracellular] + pmet_HMR_7515 [lysosome] => chondroitin sulfate B - dermatan sulfate (IdoA2S-GalNAc4S), degradation product 2 [lysosome] + H+ [lysosome] + N-acetylgalactosamine [lysosome] + sulfate [lysosome]
   Genes: HYAL1

35. (No4)
   2.0032e-07 prot_Q8WVB3 [extracellular] + pmet_HMR_7515 [lysosome] => chondroitin sulfate B - dermatan sulfate (IdoA2S-GalNAc4S), degradation product 2 [lysosome] + H+ [lysosome] + N-acetylgalactosamine [lysosome] + sulfate [lysosome]
   Genes: HEXD

36. (No5)
   2.0966e-06 prot_O43820 [extracellular] + pmet_HMR_7515 [lysosome] => chondroitin sulfate B - dermatan sulfate (IdoA2S-GalNAc4S), degradation product 2 [lysosome] + H+ [lysosome] + N-acetylgalactosamine [lysosome] + sulfate [lysosome]
   Genes: HYAL3

37. (No6)
   2.0032e-07 prot_P06865 [extracellular] + pmet_HMR_7515 [lysosome] => chondroitin sulfate B - dermatan sulfate (IdoA2S-GalNAc4S), degradation product 2 [lysosome] + H+ [lysosome] + N-acetylgalactosamine [lysosome] + sulfate [lysosome]
   Genes: HEXA

38. HMR_7525
   chondroitin sulfate C (GalNAc6S-GlcA) proteoglycan + H2O => [protein]-L-serine + chondroitin sulfate C (GalNAc6S-GlcA), free chain  (lysosome)

39. (No1)
   chondroitin sulfate C (GalNAc6S-GlcA), free chain [lysosome] + H2O [lysosome] + 1.5632e-07 prot_P16278 [extracellular] + 1.5632e-07 prot_P10619 [extracellular] + 1.5632e-07 prot_Q99519 [extracellular] + 1.5632e-07 prot_P34059 [extracellular] => chondroitin sulfate C (GalNAc6S-GlcA), degradation product 1 [lysosome] + H+ [lysosome] + sulfate [lysosome]
   Genes: CTSA and GALNS and GLB1 and NEU1

40. (arm)
   chondroitin sulfate C (GalNAc6S-GlcA), degradation product 1 + H2O => pmet_HMR_7528  (lysosome)
   Genes: HEXB or HEXD or HEXA

41. (No1)
   2.0032e-07 prot_P07686 [extracellular] + pmet_HMR_7528 [lysosome] => chondroitin sulfate C (GalNAc6S-GlcA), degradation product 2 [lysosome] + N-acetylgalactosamine [lysosome]
   Genes: HEXB

42. (No1)
   chondroitin sulfate C (GalNAc6S-GlcA), degradation product 2 [lysosome] + H2O [lysosome] + 1.0064e-06 prot_P08236 [extracellular] => chondroitin sulfate C (GalNAc6S-GlcA), degradation product 3 [lysosome] + glucuronate [lysosome]
   Genes: GUSB

43. (No1)
   chondroitin sulfate C (GalNAc6S-GlcA), degradation product 3 [lysosome] + H2O [lysosome] + 1.5632e-07 prot_P16278 [extracellular] + 1.5632e-07 prot_P10619 [extracellular] + 1.5632e-07 prot_Q99519 [extracellular] + 1.5632e-07 prot_P34059 [extracellular] => chondroitin sulfate C (GalNAc6S-GlcA), degradation product 4 [lysosome] + H+ [lysosome] + sulfate [lysosome]
   Genes: CTSA and GALNS and GLB1 and NEU1

44. (arm)
   chondroitin sulfate C (GalNAc6S-GlcA), degradation product 4 + H2O => pmet_HMR_7532  (lysosome)
   Genes: HEXB or HEXD or HEXA

45. (No1)
   2.0032e-07 prot_P07686 [extracellular] + pmet_HMR_7532 [lysosome] => chondroitin sulfate C (GalNAc6S-GlcA), degradation product 5 [lysosome] + N-acetylgalactosamine [lysosome]
   Genes: HEXB

46. (No2)
   2.0032e-07 prot_Q8WVB3 [extracellular] + pmet_HMR_7532 [lysosome] => chondroitin sulfate C (GalNAc6S-GlcA), degradation product 5 [lysosome] + N-acetylgalactosamine [lysosome]
   Genes: HEXD

47. (No3)
   2.0032e-07 prot_P06865 [extracellular] + pmet_HMR_7532 [lysosome] => chondroitin sulfate C (GalNAc6S-GlcA), degradation product 5 [lysosome] + N-acetylgalactosamine [lysosome]
   Genes: HEXA

48. (arm)
   chondroitin sulfate C (GalNAc6S-GlcA), degradation product 3 + 2 H2O => pmet_HMR_7531  (lysosome)
   Genes: HEXB or HEXD or HEXA

49. (No1)
   2.0032e-07 prot_P07686 [extracellular] + pmet_HMR_7531 [lysosome] => chondroitin sulfate C (GalNAc6S-GlcA), degradation product 5 [lysosome] + H+ [lysosome] + N-acetylgalactosamine [lysosome] + sulfate [lysosome]
   Genes: HEXB

50. (No2)
   2.0032e-07 prot_Q8WVB3 [extracellular] + pmet_HMR_7531 [lysosome] => chondroitin sulfate C (GalNAc6S-GlcA), degradation product 5 [lysosome] + H+ [lysosome] + N-acetylgalactosamine [lysosome] + sulfate [lysosome]
   Genes: HEXD

51. (No3)
   2.0032e-07 prot_P06865 [extracellular] + pmet_HMR_7531 [lysosome] => chondroitin sulfate C (GalNAc6S-GlcA), degradation product 5 [lysosome] + H+ [lysosome] + N-acetylgalactosamine [lysosome] + sulfate [lysosome]
   Genes: HEXA

52. (No2)
   2.0032e-07 prot_Q8WVB3 [extracellular] + pmet_HMR_7528 [lysosome] => chondroitin sulfate C (GalNAc6S-GlcA), degradation product 2 [lysosome] + N-acetylgalactosamine [lysosome]
   Genes: HEXD

53. (No3)
   2.0032e-07 prot_P06865 [extracellular] + pmet_HMR_7528 [lysosome] => chondroitin sulfate C (GalNAc6S-GlcA), degradation product 2 [lysosome] + N-acetylgalactosamine [lysosome]
   Genes: HEXA

54. (arm)
   chondroitin sulfate C (GalNAc6S-GlcA), free chain + 2 H2O => pmet_HMR_7527  (lysosome)
   Genes: HEXB or HEXD or HEXA

55. (No1)
   2.0032e-07 prot_P07686 [extracellular] + pmet_HMR_7527 [lysosome] => chondroitin sulfate C (GalNAc6S-GlcA), degradation product 2 [lysosome] + H+ [lysosome] + N-acetylgalactosamine [lysosome] + sulfate [lysosome]
   Genes: HEXB

56. (No2)
   2.0032e-07 prot_Q8WVB3 [extracellular] + pmet_HMR_7527 [lysosome] => chondroitin sulfate C (GalNAc6S-GlcA), degradation product 2 [lysosome] + H+ [lysosome] + N-acetylgalactosamine [lysosome] + sulfate [lysosome]
   Genes: HEXD

57. (No3)
   2.0032e-07 prot_P06865 [extracellular] + pmet_HMR_7527 [lysosome] => chondroitin sulfate C (GalNAc6S-GlcA), degradation product 2 [lysosome] + H+ [lysosome] + N-acetylgalactosamine [lysosome] + sulfate [lysosome]
   Genes: HEXA

58. HMR_7541
   chondroitin sulfate D (GlcNAc6S-GlcA2S) proteoglycan + H2O => [protein]-L-serine + chondroitin sulfate D (GlcNAc6S-GlcA2S), free chain  (lysosome)

59. (No1)
   chondroitin sulfate D (GlcNAc6S-GlcA2S), free chain [lysosome] + H2O [lysosome] + 1.5632e-07 prot_P16278 [extracellular] + 1.5632e-07 prot_P10619 [extracellular] + 1.5632e-07 prot_Q99519 [extracellular] + 1.5632e-07 prot_P34059 [extracellular] => chondroitin sulfate D (GlcNAc6S-GlcA2S), degradation product 1 [lysosome] + H+ [lysosome] + sulfate [lysosome]
   Genes: CTSA and GALNS and GLB1 and NEU1

60. (arm)
   chondroitin sulfate D (GlcNAc6S-GlcA2S), degradation product 1 + H2O => pmet_HMR_7544  (lysosome)
   Genes: HEXB or HEXD or HEXA

61. (No1)
   2.0032e-07 prot_P07686 [extracellular] + pmet_HMR_7544 [lysosome] => chondroitin sulfate D (GlcNAc6S-GlcA2S), degradation product 2 [lysosome] + N-acetylgalactosamine [lysosome]
   Genes: HEXB

62. HMR_7545
   chondroitin sulfate D (GlcNAc6S-GlcA2S), degradation product 2 + H2O => chondroitin sulfate D (GlcNAc6S-GlcA2S), degradation product 3 + H+ + sulfate  (lysosome)

63. (No1)
   chondroitin sulfate D (GlcNAc6S-GlcA2S), degradation product 3 [lysosome] + H2O [lysosome] + 1.0064e-06 prot_P08236 [extracellular] => chondroitin sulfate D (GlcNAc6S-GlcA2S), degradation product 4 [lysosome] + glucuronate [lysosome]
   Genes: GUSB

64. (No1)
   chondroitin sulfate D (GlcNAc6S-GlcA2S), degradation product 4 [lysosome] + H2O [lysosome] + 1.5632e-07 prot_P16278 [extracellular] + 1.5632e-07 prot_P10619 [extracellular] + 1.5632e-07 prot_Q99519 [extracellular] + 1.5632e-07 prot_P34059 [extracellular] => chondroitin sulfate D (GlcNAc6S-GlcA2S), degradation product 5 [lysosome] + H+ [lysosome] + sulfate [lysosome]
   Genes: CTSA and GALNS and GLB1 and NEU1

65. (arm)
   chondroitin sulfate D (GlcNAc6S-GlcA2S), degradation product 5 + H2O => pmet_HMR_7549  (lysosome)
   Genes: HEXB or HEXD or HEXA

66. (No1)
   2.0032e-07 prot_P07686 [extracellular] + pmet_HMR_7549 [lysosome] => chondroitin sulfate D (GlcNAc6S-GlcA2S), degradation product 6 [lysosome] + N-acetylgalactosamine [lysosome]
   Genes: HEXB

67. (No2)
   2.0032e-07 prot_Q8WVB3 [extracellular] + pmet_HMR_7549 [lysosome] => chondroitin sulfate D (GlcNAc6S-GlcA2S), degradation product 6 [lysosome] + N-acetylgalactosamine [lysosome]
   Genes: HEXD

68. (No3)
   2.0032e-07 prot_P06865 [extracellular] + pmet_HMR_7549 [lysosome] => chondroitin sulfate D (GlcNAc6S-GlcA2S), degradation product 6 [lysosome] + N-acetylgalactosamine [lysosome]
   Genes: HEXA

69. (arm)
   chondroitin sulfate D (GlcNAc6S-GlcA2S), degradation product 4 + 2 H2O => pmet_HMR_7548  (lysosome)
   Genes: HEXB or HEXD or HEXA

70. (No1)
   2.0032e-07 prot_P07686 [extracellular] + pmet_HMR_7548 [lysosome] => chondroitin sulfate D (GlcNAc6S-GlcA2S), degradation product 6 [lysosome] + H+ [lysosome] + N-acetylgalactosamine [lysosome] + sulfate [lysosome]
   Genes: HEXB

71. (No2)
   2.0032e-07 prot_Q8WVB3 [extracellular] + pmet_HMR_7548 [lysosome] => chondroitin sulfate D (GlcNAc6S-GlcA2S), degradation product 6 [lysosome] + H+ [lysosome] + N-acetylgalactosamine [lysosome] + sulfate [lysosome]
   Genes: HEXD

72. (No3)
   2.0032e-07 prot_P06865 [extracellular] + pmet_HMR_7548 [lysosome] => chondroitin sulfate D (GlcNAc6S-GlcA2S), degradation product 6 [lysosome] + H+ [lysosome] + N-acetylgalactosamine [lysosome] + sulfate [lysosome]
   Genes: HEXA

73. (No2)
   2.0032e-07 prot_Q8WVB3 [extracellular] + pmet_HMR_7544 [lysosome] => chondroitin sulfate D (GlcNAc6S-GlcA2S), degradation product 2 [lysosome] + N-acetylgalactosamine [lysosome]
   Genes: HEXD

74. (No3)
   2.0032e-07 prot_P06865 [extracellular] + pmet_HMR_7544 [lysosome] => chondroitin sulfate D (GlcNAc6S-GlcA2S), degradation product 2 [lysosome] + N-acetylgalactosamine [lysosome]
   Genes: HEXA

75. (arm)
   chondroitin sulfate D (GlcNAc6S-GlcA2S), free chain + 2 H2O => pmet_HMR_7543  (lysosome)
   Genes: HEXB or HEXD or HEXA

76. (No1)
   2.0032e-07 prot_P07686 [extracellular] + pmet_HMR_7543 [lysosome] => chondroitin sulfate D (GlcNAc6S-GlcA2S), degradation product 2 [lysosome] + H+ [lysosome] + N-acetylgalactosamine [lysosome] + sulfate [lysosome]
   Genes: HEXB

77. (No2)
   2.0032e-07 prot_Q8WVB3 [extracellular] + pmet_HMR_7543 [lysosome] => chondroitin sulfate D (GlcNAc6S-GlcA2S), degradation product 2 [lysosome] + H+ [lysosome] + N-acetylgalactosamine [lysosome] + sulfate [lysosome]
   Genes: HEXD

78. (No3)
   2.0032e-07 prot_P06865 [extracellular] + pmet_HMR_7543 [lysosome] => chondroitin sulfate D (GlcNAc6S-GlcA2S), degradation product 2 [lysosome] + H+ [lysosome] + N-acetylgalactosamine [lysosome] + sulfate [lysosome]
   Genes: HEXA

79. HMR_7557
   chondroitin sulfate E (GalNAc4,6diS-GlcA) proteoglycan + H2O => [protein]-L-serine + chondroitin sulfate E (GalNAc4,6diS-GlcA), free chain  (lysosome)

80. (No1)
   chondroitin sulfate E (GalNAc4,6diS-GlcA), free chain [lysosome] + H2O [lysosome] + 3.0799e-06 prot_P15848 [extracellular] => chondroitin sulfate E (GalNAc4,6diS-GlcA), degradation product 1 [lysosome] + H+ [lysosome] + sulfate [lysosome]
   Genes: ARSB

81. (No1)
   chondroitin sulfate E (GalNAc4,6diS-GlcA), degradation product 1 [lysosome] + H2O [lysosome] + 1.5632e-07 prot_P16278 [extracellular] + 1.5632e-07 prot_P10619 [extracellular] + 1.5632e-07 prot_Q99519 [extracellular] + 1.5632e-07 prot_P34059 [extracellular] => chondroitin sulfate E (GalNAc4,6diS-GlcA), degradation product 2 [lysosome] + H+ [lysosome] + sulfate [lysosome]
   Genes: CTSA and GALNS and GLB1 and NEU1

82. (arm)
   chondroitin sulfate E (GalNAc4,6diS-GlcA), degradation product 2 + H2O => pmet_HMR_7561  (lysosome)
   Genes: HEXB or HEXD or HEXA

83. (No1)
   2.0032e-07 prot_P07686 [extracellular] + pmet_HMR_7561 [lysosome] => chondroitin sulfate E (GalNAc4,6diS-GlcA), degradation product 3 [lysosome] + N-acetylgalactosamine [lysosome]
   Genes: HEXB

84. (No1)
   chondroitin sulfate E (GalNAc4,6diS-GlcA), degradation product 3 [lysosome] + H2O [lysosome] + 1.0064e-06 prot_P08236 [extracellular] => chondroitin sulfate E (GalNAc4,6diS-GlcA), degradation product 4 [lysosome] + glucuronate [lysosome]
   Genes: GUSB

85. (arm)
   chondroitin sulfate E (GalNAc4,6diS-GlcA), degradation product 4 + 3 H2O => pmet_HMR_7563  (lysosome)
   Genes: HEXB or HEXD or HEXA

86. (No1)
   2.0032e-07 prot_P07686 [extracellular] + pmet_HMR_7563 [lysosome] => chondroitin sulfate E (GalNAc4,6diS-GlcA), degradation product 7 [lysosome] + 2 H+ [lysosome] + N-acetylgalactosamine [lysosome] + 2 sulfate [lysosome]
   Genes: HEXB

87. (No2)
   2.0032e-07 prot_Q8WVB3 [extracellular] + pmet_HMR_7563 [lysosome] => chondroitin sulfate E (GalNAc4,6diS-GlcA), degradation product 7 [lysosome] + 2 H+ [lysosome] + N-acetylgalactosamine [lysosome] + 2 sulfate [lysosome]
   Genes: HEXD

88. (No3)
   2.0032e-07 prot_P06865 [extracellular] + pmet_HMR_7563 [lysosome] => chondroitin sulfate E (GalNAc4,6diS-GlcA), degradation product 7 [lysosome] + 2 H+ [lysosome] + N-acetylgalactosamine [lysosome] + 2 sulfate [lysosome]
   Genes: HEXA

89. (No1)
   chondroitin sulfate E (GalNAc4,6diS-GlcA), degradation product 4 [lysosome] + H2O [lysosome] + 3.0799e-06 prot_P15848 [extracellular] => chondroitin sulfate E (GalNAc4,6diS-GlcA), degradation product 5 [lysosome] + H+ [lysosome] + sulfate [lysosome]
   Genes: ARSB

90. (arm)
   chondroitin sulfate E (GalNAc4,6diS-GlcA), degradation product 5 + H2O => pmet_HMR_7565  (lysosome)
   Genes: CTSA or HYAL2 or HYAL1 or GALNS or GLB1 or HYAL3

91. (No1)
   1.5632e-07 prot_P10619 [extracellular] + pmet_HMR_7565 [lysosome] => chondroitin sulfate E (GalNAc4,6diS-GlcA), degradation product 6 [lysosome] + H+ [lysosome] + sulfate [lysosome]
   Genes: CTSA

92. (arm)
   chondroitin sulfate E (GalNAc4,6diS-GlcA), degradation product 6 + H2O => pmet_HMR_7566  (lysosome)
   Genes: HEXB or HEXD or HEXA

93. (No1)
   2.0032e-07 prot_P07686 [extracellular] + pmet_HMR_7566 [lysosome] => chondroitin sulfate E (GalNAc4,6diS-GlcA), degradation product 7 [lysosome] + N-acetylgalactosamine [lysosome]
   Genes: HEXB

94. (No2)
   2.0032e-07 prot_Q8WVB3 [extracellular] + pmet_HMR_7566 [lysosome] => chondroitin sulfate E (GalNAc4,6diS-GlcA), degradation product 7 [lysosome] + N-acetylgalactosamine [lysosome]
   Genes: HEXD

95. (No3)
   2.0032e-07 prot_P06865 [extracellular] + pmet_HMR_7566 [lysosome] => chondroitin sulfate E (GalNAc4,6diS-GlcA), degradation product 7 [lysosome] + N-acetylgalactosamine [lysosome]
   Genes: HEXA

96. (No2)
   2.0966e-06 prot_Q12891 [extracellular] + pmet_HMR_7565 [lysosome] => chondroitin sulfate E (GalNAc4,6diS-GlcA), degradation product 6 [lysosome] + H+ [lysosome] + sulfate [lysosome]
   Genes: HYAL2

97. (No3)
   2.0966e-06 prot_Q12794 [extracellular] + pmet_HMR_7565 [lysosome] => chondroitin sulfate E (GalNAc4,6diS-GlcA), degradation product 6 [lysosome] + H+ [lysosome] + sulfate [lysosome]
   Genes: HYAL1

98. (No4)
   5.1824e-05 prot_P34059 [extracellular] + pmet_HMR_7565 [lysosome] => chondroitin sulfate E (GalNAc4,6diS-GlcA), degradation product 6 [lysosome] + H+ [lysosome] + sulfate [lysosome]
   Genes: GALNS

99. (No5)
   1.9069e-06 prot_P16278 [extracellular] + pmet_HMR_7565 [lysosome] => chondroitin sulfate E (GalNAc4,6diS-GlcA), degradation product 6 [lysosome] + H+ [lysosome] + sulfate [lysosome]
   Genes: GLB1

100. (No6)
   2.0966e-06 prot_O43820 [extracellular] + pmet_HMR_7565 [lysosome] => chondroitin sulfate E (GalNAc4,6diS-GlcA), degradation product 6 [lysosome] + H+ [lysosome] + sulfate [lysosome]
   Genes: HYAL3

101. (No2)
   2.0032e-07 prot_Q8WVB3 [extracellular] + pmet_HMR_7561 [lysosome] => chondroitin sulfate E (GalNAc4,6diS-GlcA), degradation product 3 [lysosome] + N-acetylgalactosamine [lysosome]
   Genes: HEXD

102. (No3)
   2.0032e-07 prot_P06865 [extracellular] + pmet_HMR_7561 [lysosome] => chondroitin sulfate E (GalNAc4,6diS-GlcA), degradation product 3 [lysosome] + N-acetylgalactosamine [lysosome]
   Genes: HEXA

103. (arm)
   chondroitin sulfate E (GalNAc4,6diS-GlcA), free chain + 3 H2O => pmet_HMR_7559  (lysosome)
   Genes: HEXB or HYAL2 or HYAL1 or HEXD or HYAL3 or HEXA

104. (No1)
   2.0032e-07 prot_P07686 [extracellular] + pmet_HMR_7559 [lysosome] => chondroitin sulfate E (GalNAc4,6diS-GlcA), degradation product 3 [lysosome] + 2 H+ [lysosome] + N-acetylgalactosamine [lysosome] + 2 sulfate [lysosome]
   Genes: HEXB

105. (No2)
   2.0966e-06 prot_Q12891 [extracellular] + pmet_HMR_7559 [lysosome] => chondroitin sulfate E (GalNAc4,6diS-GlcA), degradation product 3 [lysosome] + 2 H+ [lysosome] + N-acetylgalactosamine [lysosome] + 2 sulfate [lysosome]
   Genes: HYAL2

106. (No3)
   2.0966e-06 prot_Q12794 [extracellular] + pmet_HMR_7559 [lysosome] => chondroitin sulfate E (GalNAc4,6diS-GlcA), degradation product 3 [lysosome] + 2 H+ [lysosome] + N-acetylgalactosamine [lysosome] + 2 sulfate [lysosome]
   Genes: HYAL1

107. (No4)
   2.0032e-07 prot_Q8WVB3 [extracellular] + pmet_HMR_7559 [lysosome] => chondroitin sulfate E (GalNAc4,6diS-GlcA), degradation product 3 [lysosome] + 2 H+ [lysosome] + N-acetylgalactosamine [lysosome] + 2 sulfate [lysosome]
   Genes: HEXD

108. (No5)
   2.0966e-06 prot_O43820 [extracellular] + pmet_HMR_7559 [lysosome] => chondroitin sulfate E (GalNAc4,6diS-GlcA), degradation product 3 [lysosome] + 2 H+ [lysosome] + N-acetylgalactosamine [lysosome] + 2 sulfate [lysosome]
   Genes: HYAL3

109. (No6)
   2.0032e-07 prot_P06865 [extracellular] + pmet_HMR_7559 [lysosome] => chondroitin sulfate E (GalNAc4,6diS-GlcA), degradation product 3 [lysosome] + 2 H+ [lysosome] + N-acetylgalactosamine [lysosome] + 2 sulfate [lysosome]
   Genes: HEXA